Biosynthesis of secondary metabolites - Arvicanthis niloticus (African grass rat) (part 3 of 3)
KEGG pathway anu01110
Organism: Arvicanthis niloticus (African grass rat) (Eukaryotes > Animals > Mammals > Rodents)
The steps and any description are KEGG's general ones. This genome's genes are matched to them by orthology.

Further reactions
Glutaryl-CoA <=> Crotonoyl-CoA. Glutaryl-CoA + Electron-transferring flavoprotein <=> Crotonoyl-CoA + Reduced electron-transferring flavoprotein + CO2 (R02488, EC 1.3.8.6). Catalysed by glutaryl-CoA dehydrogenase: Gcdh (117723245).
L-2-Aminoadipate 6-semialdehyde <=> N6-(L-1,3-Dicarboxypropyl)-L-lysine. N6-(L-1,3-Dicarboxypropyl)-L-lysine + NAD+ + H2O <=> L-Glutamate + L-2-Aminoadipate 6-semialdehyde + NADH + H+ (R02313, EC 1.5.1.9). Catalysed by alpha-aminoadipic semialdehyde synthase: Aass (117721064).
N6-(L-1,3-Dicarboxypropyl)-L-lysine <=> L-Lysine. N6-(L-1,3-Dicarboxypropyl)-L-lysine + NADP+ + H2O <=> L-Lysine + 2-Oxoglutarate + NADPH + H+ (R00716, EC 1.5.1.8). Catalysed by alpha-aminoadipic semialdehyde synthase: Aass.
L-2-Aminoadipate <=> L-2-Aminoadipate 6-semialdehyde. L-2-Aminoadipate 6-semialdehyde + NAD+ + H2O <=> L-2-Aminoadipate + NADH + H+ (R03102, EC 1.2.1.31). Catalysed by aldehyde dehydrogenase family 7 member A1: Aldh7a1.
L-2-Aminoadipate <=> L-2-Aminoadipate 6-semialdehyde. L-2-Aminoadipate 6-semialdehyde + NADP+ + H2O <=> L-2-Aminoadipate + NADPH + H+ (R03103, EC 1.2.1.31). Catalysed by aldehyde dehydrogenase family 7 member A1: Aldh7a1.
Cephalosporin C <=> (7R)-7-(5-Carboxy-5-oxopentanoyl)aminocephalosporinate. Cephalosporin C + H2O + Oxygen <=> (7R)-7-(5-Carboxy-5-oxopentanoyl)aminocephalosporinate + Ammonia + Hydrogen peroxide (R07400, EC 1.4.3.3). Catalysed by D-amino-acid oxidase: Dao (117698011), Dao (143437585).
S-Adenosyl-L-methionine <=> S-Adenosylmethioninamine. S-Adenosyl-L-methionine + H+ <=> S-Adenosylmethioninamine + CO2 (R00178, EC 4.1.1.50). Catalysed by S-adenosylmethionine decarboxylase: Amd1 (117724538).
L-Arginine <=> Urea + L-Ornithine. L-Arginine + H2O <=> L-Ornithine + Urea (R00551, EC 3.5.3.1). Catalysed by arginase: Arg2 (117697229), Arg1 (117700948), Arg2 (143437055), Arg1 (143440997).
L-Arginine <=> L-Citrulline. 2 L-Arginine + 4 Oxygen + 3 NADPH + 3 H+ <=> 2 Nitric oxide + 2 L-Citrulline + 3 NADP+ + 4 H2O (R00557, EC 1.14.13.39). Catalysed by nitric-oxide synthase, brain: Nos1 (117697935), Nos1 (143437661); nitric-oxide synthase, inducible: Nos2 (117710677); nitric-oxide synthase, endothelial: Nos3 (117720753).
L-Arginine <=> Agmatine. L-Arginine <=> Agmatine + CO2 (R00566, EC 4.1.1.19). Catalysed by arginine decarboxylase: Azin2 (117709327).
Propanoyl-CoA <=> (S)-Methylmalonyl-CoA. ATP + Propanoyl-CoA + HCO3- <=> ADP + Orthophosphate + (S)-Methylmalonyl-CoA (R01859, EC 6.4.1.3). Catalysed by propionyl-CoA carboxylase alpha subunit: Pcca (117705877); propionyl-CoA carboxylase beta subunit: Pccb (117693633).
Isocitrate <=> 2-Oxoglutarate. Isocitrate + NAD+ <=> 2-Oxoglutarate + CO2 + NADH + H+ (R00709, EC 1.1.1.41). Catalysed by isocitrate dehydrogenase (NAD+): Idh3g (117694374), Idh3a (117699243), Idh3b (117702716), 117717756, Idh3a (143439226).
Isocitrate <=> Oxalosuccinate. Isocitrate + NADP+ <=> Oxalosuccinate + NADPH + H+ (R01899, EC 1.1.1.42). Catalysed by isocitrate dehydrogenase: Idh2 (117705021), Idh1 (117705387).
Oxalosuccinate <=> 2-Oxoglutarate. Oxalosuccinate <=> 2-Oxoglutarate + CO2 (R00268, EC 1.1.1.42). Catalysed by isocitrate dehydrogenase: Idh2, Idh1.
(S)-Malate <=> Fumarate. (S)-Malate <=> Fumarate + H2O (R01082, EC 4.2.1.2). Catalysed by fumarate hydratase, class II: Fh (117721822).
D-Glucose 1-phosphate <=> alpha-D-Glucose 6-phosphate (R00959, EC 5.4.2.2). Catalysed by phosphoglucomutase: Pgm1 (117708805); phosphoglucomutase / phosphopentomutase: Pgm2 (117713066).
alpha-D-Glucose 6-phosphate <=> beta-D-Glucose 6-phosphate (R02739, EC 5.3.1.9). Catalysed by glucose-6-phosphate isomerase: Gpi (117704521).
beta-D-Glucose 6-phosphate <=> D-Glucono-1,5-lactone 6-phosphate. beta-D-Glucose 6-phosphate + NADP+ <=> D-Glucono-1,5-lactone 6-phosphate + NADPH + H+ (R02736, EC 1.1.1.363, 1.1.1.49). Catalysed by glucose-6-phosphate 1-dehydrogenase: G6pd (117695512); hexose-6-phosphate dehydrogenase: H6pd (117708942).
D-Glucono-1,5-lactone 6-phosphate <=> 6-Phospho-D-gluconate. D-Glucono-1,5-lactone 6-phosphate + H2O <=> 6-Phospho-D-gluconate (R02035, EC 3.1.1.31). Catalysed by 6-phosphogluconolactonase: Pgls (117721826); hexose-6-phosphate dehydrogenase: H6pd.
6-Phospho-D-gluconate <=> D-Ribulose 5-phosphate. 6-Phospho-D-gluconate + NADP+ <=> D-Ribulose 5-phosphate + CO2 + NADPH + H+ (R01528, EC 1.1.1.44). Catalysed by 6-phosphogluconate dehydrogenase: Pgd (117709179).
6-Phospho-D-gluconate <=> D-Ribulose 5-phosphate. 6-Phospho-D-gluconate + NAD+ <=> D-Ribulose 5-phosphate + CO2 + NADH + H+ (R10221, EC 1.1.1.343). Catalysed by 6-phosphogluconate dehydrogenase: Pgd.
beta-D-Glucose 6-phosphate <=> D-Glucono-1,5-lactone 6-phosphate. beta-D-Glucose 6-phosphate + NAD+ <=> D-Glucono-1,5-lactone 6-phosphate + NADH + H+ (R10907, EC 1.1.1.363). Catalysed by glucose-6-phosphate 1-dehydrogenase: G6pd.
alpha-D-Glucose 6-phosphate <=> beta-D-Fructose 6-phosphate (R02740, EC 5.3.1.9). Catalysed by glucose-6-phosphate isomerase: Gpi.
alpha-D-Glucose 6-phosphate <=> D-Fructose 6-phosphate (R13199, EC 5.3.1.9). Catalysed by glucose-6-phosphate isomerase: Gpi.
D-Glucose 1-phosphate <=> D-Glucose 6-phosphate (R08639, EC 5.4.2.2). Catalysed by phosphoglucomutase: Pgm1.
D-Glucose 6-phosphate <=> D-Glucose. ATP + D-Glucose <=> ADP + D-Glucose 6-phosphate (R00299, EC 2.7.1.1, 2.7.1.2). Catalysed by hexokinase: Hk3 (117713920), Hk2 (117715071), Hkdc1 (117724458), Hk1 (117724695); glucokinase: Gck (117712800).
D-Glucono-1,5-lactone <=> D-Gluconic acid. D-Glucono-1,5-lactone + H2O <=> D-Gluconic acid (R01519, EC 3.1.1.17). Catalysed by gluconolactonase: Rgn (117694442).
D-Gluconic acid <=> 6-Phospho-D-gluconate. ATP + D-Gluconic acid <=> ADP + 6-Phospho-D-gluconate (R01737, EC 2.7.1.12). Catalysed by gluconokinase: Idnk (117713336).
D-Glucose 6-phosphate <=> D-Glucose. D-Glucose 6-phosphate + H2O <=> D-Glucose + Orthophosphate (R00303, EC 3.1.3.9). Catalysed by glucose-6-phosphatase: G6pc2 (117704199), G6pc3 (117709844), G6pc1 (117711869).
D-Glucose 6-phosphate <=> D-Fructose 6-phosphate (R00771, EC 5.3.1.9). Catalysed by glucose-6-phosphate isomerase: Gpi.
D-Glucose 6-phosphate <=> 1D-myo-Inositol 3-phosphate (R07324, EC 5.5.1.4). Catalysed by myo-inositol-1-phosphate synthase: Isyna1 (117722070).
1D-myo-Inositol 3-phosphate <=> myo-Inositol. 1D-myo-Inositol 3-phosphate + H2O <=> myo-Inositol + Orthophosphate (R01187, EC 3.1.3.25). Catalysed by myo-inositol-1(or 4)-monophosphatase: Impa1 (117719121), Impa2 (117719822).
Starch <=> D-Glucose 1-phosphate. Starch + Orthophosphate <=> Amylose + D-Glucose 1-phosphate (R02111, EC 2.4.1.1). Catalysed by glycogen phosphorylase: Pygb (117704513), Pygm (117709985), Pygl (117717246); glycogen debranching enzyme: Agl (117707090).
Starch <=> Maltose + Dextrin. Starch <=> Dextrin + Maltose (R02112, EC 3.2.1.1). Catalysed by alpha-amylase: 117706695, 117707013, 117707095.
Maltodextrin <=> Maltose. Maltodextrin + H2O <=> Maltose (R11262, EC 3.2.1.1). Catalysed by alpha-amylase: 117706695, 117707013, 117707095.
alpha,alpha-Trehalose <=> D-Glucose. alpha,alpha-Trehalose + H2O <=> 2 D-Glucose (R00010, EC 3.2.1.28). Catalysed by alpha,alpha-trehalase: Treh (143439097).
Succinate <=> Succinyl-CoA. GTP + Succinate + CoA <=> GDP + Orthophosphate + Succinyl-CoA (R00432, EC 6.2.1.4). Catalysed by succinyl-CoA synthetase alpha subunit: Suclg1 (117715604); succinyl-CoA synthetase beta subunit: Sucla2 (117705800), Suclg2 (117715483).
Succinate <=> Succinyl-CoA. ITP + Succinate + CoA <=> IDP + Orthophosphate + Succinyl-CoA (R00727, EC 6.2.1.4). Catalysed by succinyl-CoA synthetase alpha subunit: Suclg1; succinyl-CoA synthetase beta subunit: Sucla2, Suclg2.
Succinate <=> Fumarate. Quinone + Succinate <=> Hydroquinone + Fumarate (R02164, EC 1.3.5.1). Catalysed by succinate dehydrogenase (ubiquinone) flavoprotein subunit: Sdha (117723771); succinate dehydrogenase (ubiquinone) iron-sulfur subunit: Sdhb (117709445); succinate dehydrogenase (ubiquinone) cytochrome b560 subunit: Sdhc (117721910); succinate dehydrogenase (ubiquinone) membrane anchor subunit: Sdhd (117699282).
L-Threonine <=> Glycine. L-Threonine <=> Glycine + Acetaldehyde (R00751, EC 4.1.2.48). Catalysed by threonine aldolase: 117710992.
L-Threonine <=> 2-Oxobutanoate. L-Threonine <=> 2-Oxobutanoate + Ammonia (R00996, EC 4.3.1.19). Catalysed by L-serine/L-threonine ammonia-lyase: Sds, Sdsl.
Fe-coproporphyrin III <=> Coproporphyrin III. Fe-coproporphyrin III + 2 H+ <=> Coproporphyrin III + Fe2+ (R11329, EC 4.99.1.9). Catalysed by protoporphyrin/coproporphyrin ferrochelatase: Fech.
Aminofructose 6-phosphate <=> Iminoerythrose 4-phosphate. Aminofructose 6-phosphate + D-Ribose 5-phosphate <=> Iminoerythrose 4-phosphate + Sedoheptulose 7-phosphate (R06590, EC 2.2.1.1). Catalysed by transketolase: Tktl1, 117701564, Tkt, Tktl2.
Cadaverine <=> 5-Aminopentanal. Cadaverine + H2O + Oxygen <=> 5-Aminopentanal + Ammonia + Hydrogen peroxide (R06740, EC 1.4.3.21). Catalysed by primary-amine oxidase: Aoc3, Aoc2.
AMP <=> ADP. ADP + H2O <=> AMP + Orthophosphate (R00122, EC 3.6.1.5). Catalysed by apyrase: Entpd1, Entpd8, Entpd3.
AMP <=> ADP. ATP + AMP <=> 2 ADP (R00127, EC 2.7.4.3). Catalysed by adenylate kinase: Ak7 (117697434), Ak8 (117704061), Ak1 (117704205), 117705495, Ak5 (117707707), Ak2 (117709123), Ak4 (117709618), Ak7 (143436804); adenylate kinase: Ak6 (117723750); adenylate/nucleoside-diphosphate kinase: Ak9.
AMP <=> IMP. AMP + H2O <=> IMP + Ammonia (R00181, EC 3.5.4.6). Catalysed by AMP deaminase: 117696117, Ampd1 (117707023), Ampd2 (117707120), Ampd3 (117719082).
IMP <=> 1-(5'-Phosphoribosyl)-5-formamido-4-imidazolecarboxamide. IMP + H2O <=> 1-(5'-Phosphoribosyl)-5-formamido-4-imidazolecarboxamide (R01127, EC 3.5.4.10). Catalysed by phosphoribosylaminoimidazolecarboxamide formyltransferase / IMP cyclohydrolase: Atic (117705768).
IMP <=> Xanthosine 5'-phosphate. IMP + NAD+ + H2O <=> Xanthosine 5'-phosphate + NADH + H+ (R01130, EC 1.1.1.205). Catalysed by IMP dehydrogenase: Impdh2 (117693339), Impdh1 (117720427).
Xanthosine 5'-phosphate <=> Xanthine. Xanthosine 5'-phosphate + Diphosphate <=> Xanthine + 5-Phospho-alpha-D-ribose 1-diphosphate (R02142, EC 2.4.2.8). Catalysed by hypoxanthine phosphoribosyltransferase: Hprt1 (117695319).
Xanthosine 5'-phosphate <=> Xanthosine. Xanthosine 5'-phosphate + H2O <=> Xanthosine + Orthophosphate (R02719, EC 3.1.3.5). Catalysed by 5'-nucleotidase: Nt5c2 (117707176), Nt5c1a (117709190), Nt5m (117710009), Nt5c (117711755), Nt5c1b (117717199), 117723670; 5'-nucleotidase: Nt5e (117693338).
Xanthosine <=> Xanthine. Xanthosine + Orthophosphate <=> Xanthine + alpha-D-Ribose 1-phosphate (R02297, EC 2.4.2.1). Catalysed by purine-nucleoside phosphorylase: Pnp (117706049).
AMP <=> ADP. Nucleoside triphosphate + AMP <=> NDP + ADP (R00333, EC 2.7.4.10). Catalysed by nucleoside-triphosphate--adenylate kinase: Ak3 (117693648).
L-Asparagine <=> L-Aspartate. L-Asparagine + H2O <=> L-Aspartate + Ammonia (R00485, EC 3.5.1.1). Catalysed by L-asparaginase / beta-aspartyl-peptidase: Asrgl1 (117716249).
Sulfate <=> Adenylyl sulfate. ATP + Sulfate <=> Diphosphate + Adenylyl sulfate (R00529, EC 2.7.7.4). Catalysed by 3'-phosphoadenosine 5'-phosphosulfate synthase: Papss2 (117705925), Papss1 (117707104).
L-Asparagine <=> L-Aspartate. ATP + L-Aspartate + L-Glutamine + H2O <=> AMP + Diphosphate + L-Asparagine + L-Glutamate (R00578, EC 6.3.5.4). Catalysed by asparagine synthase (glutamine-hydrolysing): Asns (117720917).
N-Acetylornithine <=> L-Ornithine. N-Acetylornithine + H2O <=> Acetate + L-Ornithine (R00669, EC 3.5.1.14). Catalysed by aminoacylase: Acy1 (117693324).
(S)-Lactate <=> Pyruvate. (S)-Lactate + NAD+ <=> Pyruvate + NADH + H+ (R00703, EC 1.1.1.27). Catalysed by L-lactate dehydrogenase: 117700043, 117704444, Ldha (117708312), 117712847, Ldhb (117714782), 117717083, 143440082.
Ethanol <=> Acetaldehyde. Ethanol + NADP+ <=> Acetaldehyde + NADPH + H+ (R00746, EC 1.1.1.2). Catalysed by alcohol dehydrogenase (NADP+): Akr1a1 (117708965).
Ethanol <=> Acetaldehyde. Ethanol + NAD+ <=> Acetaldehyde + NADH + H+ (R00754, EC 1.1.1.1). Catalysed by S-(hydroxymethyl)glutathione dehydrogenase / alcohol dehydrogenase: 117707293; alcohol dehydrogenase 1/7: Adh7 (117706919), 117707710; alcohol dehydrogenase 6: 117707512.
5-Phosphoribosylamine <=> 5-Phospho-alpha-D-ribose 1-diphosphate. 5-Phosphoribosylamine + Diphosphate + L-Glutamate <=> L-Glutamine + 5-Phospho-alpha-D-ribose 1-diphosphate + H2O (R01072, EC 2.4.2.14). Catalysed by amidophosphoribosyltransferase: Ppat (117712644).
L-Leucine <=> 4-Methyl-2-oxopentanoate. L-Leucine + 2-Oxoglutarate <=> 4-Methyl-2-oxopentanoate + L-Glutamate (R01090, EC 2.6.1.42). Catalysed by branched-chain amino acid aminotransferase: Bcat2, Bcat1.
Butanoyl-CoA <=> Crotonoyl-CoA. Butanoyl-CoA + FAD <=> FADH2 + Crotonoyl-CoA (R01175, EC 1.3.3.6, 1.3.8.1, 1.3.8.7). Catalysed by acyl-CoA oxidase: Acox1, Acox3, 117718004; butyryl-CoA dehydrogenase: Acads (117698390), Acads (143437614); acyl-CoA dehydrogenase: Acadm (117707242); short-chain 2-methylacyl-CoA dehydrogenase: Acadsb (117713935).
alpha-D-Glucose <=> beta-D-Glucose (R01602, EC 5.1.3.3). Catalysed by aldose 1-epimerase: Galm (117717226), 117721729.
beta-D-Glucose <=> beta-D-Glucose 6-phosphate. ATP + beta-D-Glucose <=> ADP + beta-D-Glucose 6-phosphate (R01600, EC 2.7.1.1, 2.7.1.2). Catalysed by hexokinase: Hk3, Hk2, Hkdc1, Hk1; glucokinase: Gck.
beta-D-Glucose <=> beta-D-Glucose 6-phosphate. beta-D-Glucose + ADP <=> beta-D-Glucose 6-phosphate + AMP (R09086, EC 2.7.1.147). Catalysed by ADP-dependent glucokinase: Adpgk (117699135), Adpgk (143439312).
alpha-D-Glucose <=> alpha-D-Glucose 6-phosphate. ATP + alpha-D-Glucose <=> ADP + alpha-D-Glucose 6-phosphate (R01786, EC 2.7.1.1, 2.7.1.2). Catalysed by hexokinase: Hk3, Hk2, Hkdc1, Hk1; glucokinase: Gck.
(S)-3-Hydroxybutanoyl-CoA <=> Acetoacetyl-CoA. (S)-3-Hydroxybutanoyl-CoA + NAD+ <=> Acetoacetyl-CoA + NADH + H+ (R01975, EC 1.1.1.35). Catalysed by enoyl-CoA hydratase / 3-hydroxyacyl-CoA dehydrogenase / 3,2-trans-enoyl-CoA isomerase: 117702132, Ehhadh (117717517).
2-Hexaprenyl-3-methyl-5-hydroxy-6-methoxy-1,4-benzoquinone <=> Ubiquinone-6. 2-Hexaprenyl-3-methyl-5-hydroxy-6-methoxy-1,4-benzoquinone + S-Adenosyl-L-methionine <=> Ubiquinone-6 + S-Adenosyl-L-homocysteine (R02175, EC 2.1.1.64). Catalysed by polyprenyldihydroxybenzoate methyltransferase / 3-demethylubiquinol 3-O-methyltransferase: Coq3.
Bilirubin <=> Bilirubin beta-diglucuronide. 2 UDP-glucuronate + Bilirubin <=> 2 UDP + Bilirubin beta-diglucuronide (R02389, EC 2.4.1.17). Catalysed by glucuronosyltransferase: 117712352, 117712566, 117712567, 117712673, 117712689, 117712751, 117712771, 117712815, 117712837, 117712845, 117712855, 117722348, 117722698, 117722699, 117722733, 117722735, 117722736.
Bilirubin beta-diglucuronide <=> D-Urobilinogen. Bilirubin beta-diglucuronide + 2 H2O + 3 Reduced acceptor <=> D-Urobilinogen + 2 D-Glucuronate + 3 Acceptor (R04979, EC 3.2.1.31). Catalysed by beta-glucuronidase: Gusb (117698310), Gusb (143437846).
Bilirubin <=> Biliverdin. Bilirubin + NAD+ <=> Biliverdin + NADH + H+ (R02391, EC 1.3.1.24). Catalysed by biliverdin reductase: Blvra (117702625); biliverdin reductase / flavin reductase: Blvrb (117698969).
Bilirubin <=> Biliverdin. Bilirubin + NADP+ <=> Biliverdin + NADPH + H+ (R02393, EC 1.3.1.24). Catalysed by biliverdin reductase: Blvra; biliverdin reductase / flavin reductase: Blvrb.
Prunasin <=> Mandelonitrile. Prunasin + H2O <=> Mandelonitrile + D-Glucose (R02558, EC 3.2.1.21). Catalysed by beta-glucosidase: 117712965.
Long-chain acyl-CoA <=> Long-chain fatty acid. Long-chain acyl-CoA + H2O <=> Long-chain fatty acid + CoA (R09450, EC 3.1.2.2). Catalysed by acyl-coenzyme A thioesterase 1/2/4: 143436987, 143436990, Acot4 (143436992), 143436994, 143436995; acyl-coenzyme A thioesterase THEM4: Them4 (117707011); acyl-coenzyme A thioesterase 7: Acot7 (117709257); acyl-coenzyme A thioesterase THEM5: Them5 (117707107).
Long-chain acyl-CoA <=> Long-chain alcohol. Long-chain acyl-CoA + 2 NADPH + 2 H+ <=> Long-chain alcohol + 2 NADP+ + CoA (R10104, EC 1.2.1.84). Catalysed by alcohol-forming fatty acyl-CoA reductase: Far2 (117714888).
Prunasin <=> Amygdalin. Prunasin + D-Glucose <=> Amygdalin + H2O (R02985, EC 3.2.1.21). Catalysed by beta-glucosidase: 117712965.
(S)-3-Hydroxybutanoyl-CoA <=> Crotonoyl-CoA. (S)-3-Hydroxybutanoyl-CoA <=> Crotonoyl-CoA + H2O (R03026, EC 4.2.1.17). Catalysed by enoyl-CoA hydratase: Echs1 (117713582); enoyl-CoA hydratase / 3-hydroxyacyl-CoA dehydrogenase / 3,2-trans-enoyl-CoA isomerase: 117702132, Ehhadh; enoyl-CoA hydratase / long-chain 3-hydroxyacyl-CoA dehydrogenase: Hadha (117716963).
(S)-2-Methylbutanoyl-CoA <=> 2-Methylbut-2-enoyl-CoA. (S)-2-Methylbutanoyl-CoA + Acceptor <=> 2-Methylbut-2-enoyl-CoA + Reduced acceptor (R03172, EC 1.3.8.1, 1.3.8.5, 1.3.8.7). Catalysed by butyryl-CoA dehydrogenase: Acads; acyl-CoA dehydrogenase: Acadm; short-chain 2-methylacyl-CoA dehydrogenase: Acadsb.
Links (S)-2-Methylbutanoyl-CoA and CoA. (S)-2-Methylbutanoyl-CoA + Enzyme N6-(dihydrolipoyl)lysine <=> CoA + [Dihydrolipoyllysine-residue (2-methylpropanoyl)transferase] S-(2-methylbutanoyl)dihydrolipoyllysine (R03174, EC 2.3.1.168). Catalysed by 2-oxoisovalerate dehydrogenase E2 component (dihydrolipoyl transacylase): Dbt (117706887).
Lathosterol <=> 5alpha-Cholest-8-en-3beta-ol (R03353, EC 5.3.3.5). Catalysed by cholestenol Delta-isomerase: Ebp.
Calcidiol <=> Vitamin D3. Calcidiol + [Oxidized NADPH---hemoprotein reductase] + H2O <=> Vitamin D3 + [Reduced NADPH---hemoprotein reductase] + Oxygen (R03611, EC 1.14.14.24). Catalysed by vitamin D 25-hydroxylase: Cyp2r1 (117697704).
5-Phosphoribosylamine <=> 5'-Phosphoribosylglycinamide. ATP + 5-Phosphoribosylamine + Glycine <=> ADP + Orthophosphate + 5'-Phosphoribosylglycinamide (R04144, EC 6.3.4.13). Catalysed by phosphoribosylamine--glycine ligase / phosphoribosylglycinamide formyltransferase / phosphoribosylformylglycinamidine cyclo-ligase: Gart (117717807).
5'-Phosphoribosylglycinamide <=> 5'-Phosphoribosyl-N-formylglycinamide. 10-Formyltetrahydrofolate + 5'-Phosphoribosylglycinamide <=> Tetrahydrofolate + 5'-Phosphoribosyl-N-formylglycinamide (R04325, EC 2.1.2.2). Catalysed by phosphoribosylamine--glycine ligase / phosphoribosylglycinamide formyltransferase / phosphoribosylformylglycinamidine cyclo-ligase: Gart.
5'-Phosphoribosyl-N-formylglycinamide <=> 2-(Formamido)-N1-(5'-phosphoribosyl)acetamidine. ATP + 5'-Phosphoribosyl-N-formylglycinamide + L-Glutamine + H2O <=> ADP + Orthophosphate + 2-(Formamido)-N1-(5'-phosphoribosyl)acetamidine + L-Glutamate (R04463, EC 6.3.5.3). Catalysed by phosphoribosylformylglycinamidine synthase: Pfas (117710419).
2-(Formamido)-N1-(5'-phosphoribosyl)acetamidine <=> Aminoimidazole ribotide. ATP + 2-(Formamido)-N1-(5'-phosphoribosyl)acetamidine <=> ADP + Orthophosphate + Aminoimidazole ribotide (R04208, EC 6.3.3.1). Catalysed by phosphoribosylamine--glycine ligase / phosphoribosylglycinamide formyltransferase / phosphoribosylformylglycinamidine cyclo-ligase: Gart.
1-(5-Phospho-D-ribosyl)-5-amino-4-imidazolecarboxylate <=> Aminoimidazole ribotide. 1-(5-Phospho-D-ribosyl)-5-amino-4-imidazolecarboxylate <=> Aminoimidazole ribotide + CO2 (R04209, EC 4.1.1.21). Catalysed by phosphoribosylaminoimidazole carboxylase / phosphoribosylaminoimidazole-succinocarboxamide synthase: Paics (117712646).
1-(5-Phospho-D-ribosyl)-5-amino-4-imidazolecarboxylate <=> 1-(5'-Phosphoribosyl)-5-amino-4-(N-succinocarboxamide)-imidazole. ATP + 1-(5-Phospho-D-ribosyl)-5-amino-4-imidazolecarboxylate + L-Aspartate <=> ADP + Orthophosphate + 1-(5'-Phosphoribosyl)-5-amino-4-(N-succinocarboxamide)-imidazole (R04591, EC 6.3.2.6). Catalysed by phosphoribosylaminoimidazole carboxylase / phosphoribosylaminoimidazole-succinocarboxamide synthase: Paics.
1-(5'-Phosphoribosyl)-5-amino-4-(N-succinocarboxamide)-imidazole <=> 1-(5'-Phosphoribosyl)-5-amino-4-imidazolecarboxamide. 1-(5'-Phosphoribosyl)-5-amino-4-(N-succinocarboxamide)-imidazole <=> Fumarate + 1-(5'-Phosphoribosyl)-5-amino-4-imidazolecarboxamide (R04559, EC 4.3.2.2). Catalysed by adenylosuccinate lyase: Adsl (117719158).
1-(5'-Phosphoribosyl)-5-amino-4-imidazolecarboxamide <=> 1-(5'-Phosphoribosyl)-5-formamido-4-imidazolecarboxamide. 10-Formyltetrahydrofolate + 1-(5'-Phosphoribosyl)-5-amino-4-imidazolecarboxamide <=> Tetrahydrofolate + 1-(5'-Phosphoribosyl)-5-formamido-4-imidazolecarboxamide (R04560, EC 2.1.2.3). Catalysed by phosphoribosylaminoimidazolecarboxamide formyltransferase / IMP cyclohydrolase: Atic.
(2S,3S)-3-Hydroxy-2-methylbutanoyl-CoA <=> 2-Methylacetoacetyl-CoA. (2S,3S)-3-Hydroxy-2-methylbutanoyl-CoA + NAD+ <=> 2-Methylacetoacetyl-CoA + NADH + H+ (R04203, EC 1.1.1.178, 1.1.1.35). Catalysed by enoyl-CoA hydratase / 3-hydroxyacyl-CoA dehydrogenase / 3,2-trans-enoyl-CoA isomerase: 117702132, Ehhadh; 3-hydroxyacyl-CoA dehydrogenase / 3-hydroxy-2-methylbutyryl-CoA dehydrogenase: Hsd17b10 (117694035).
(2S,3S)-3-Hydroxy-2-methylbutanoyl-CoA <=> 2-Methylbut-2-enoyl-CoA. (2S,3S)-3-Hydroxy-2-methylbutanoyl-CoA <=> 2-Methylbut-2-enoyl-CoA + H2O (R04204, EC 4.2.1.17). Catalysed by enoyl-CoA hydratase: Echs1; enoyl-CoA hydratase / 3-hydroxyacyl-CoA dehydrogenase / 3,2-trans-enoyl-CoA isomerase: 117702132, Ehhadh; enoyl-CoA hydratase / long-chain 3-hydroxyacyl-CoA dehydrogenase: Hadha.
Lathosterol <=> 7-Dehydrocholesterol. Lathosterol + 2 Ferrocytochrome b5 + Oxygen + 2 H+ <=> 7-Dehydrocholesterol + 2 Ferricytochrome b5 + 2 H2O (R07215, EC 1.14.19.20). Catalysed by Delta7-sterol 5-desaturase: Sc5d.
1,7-Dimethylxanthine <=> Caffeine. Caffeine + NADPH + Oxygen + H+ <=> 1,7-Dimethylxanthine + NADP+ + Formaldehyde + H2O (R07939, EC 1.14.14.1). Catalysed by cytochrome P450 family 1 subfamily A2: 117698970, Cyp1a2 (143439338).
1,7-Dimethylxanthine <=> 5-Acetylamino-6-formylamino-3-methyluracil (R07940, EC 2.3.1.5). Catalysed by arylamine N-acetyltransferase: 117721345, 117721637, 117721644, 117721781, 117722081.
1,7-Dimethylxanthine <=> 1,7-Dimethyluric acid. 1,7-Dimethylxanthine + Oxygen + H2O <=> 1,7-Dimethyluric acid + Hydrogen peroxide (R07977, EC 1.17.3.2). Catalysed by xanthine dehydrogenase/oxidase: Xdh (117716905).
alpha-D-Glucose <=> alpha-D-Glucose 6-phosphate. alpha-D-Glucose + ADP <=> alpha-D-Glucose 6-phosphate + AMP (R09085, EC 2.7.1.147). Catalysed by ADP-dependent glucokinase: Adpgk.
Very-long-chain (3R)-3-hydroxyacyl-CoA <=> Very-long-chain 3-oxoacyl-CoA. Very-long-chain (3R)-3-hydroxyacyl-CoA + NADP+ <=> Very-long-chain 3-oxoacyl-CoA + NADPH + H+ (R10826, EC 1.1.1.330). Catalysed by 17beta-estradiol 17-dehydrogenase / very-long-chain 3-oxoacyl-CoA reductase: Hsd17b12 (117704201).
Very-long-chain (3R)-3-hydroxyacyl-CoA <=> Very-long-chain trans-2,3-dehydroacyl-CoA. Very-long-chain (3R)-3-hydroxyacyl-CoA <=> Very-long-chain trans-2,3-dehydroacyl-CoA + H2O (R10827, EC 4.2.1.134). Catalysed by very-long-chain (3R)-3-hydroxyacyl-CoA dehydratase: Hacd3 (117698988), Hacd4 (117709560), Hacd1 (117713835), Hacd2 (117717910), Hacd3 (143439414).
Very-long-chain trans-2,3-dehydroacyl-CoA <=> Very-long-chain acyl-CoA. Very-long-chain acyl-CoA + NADP+ <=> Very-long-chain trans-2,3-dehydroacyl-CoA + NADPH + H+ (R10828, EC 1.3.1.93). Catalysed by very-long-chain enoyl-CoA reductase: Tecr (117723040).
UDP-glucose <=> D-Glucose 1-phosphate. UDP-glucose + H2O <=> UMP + D-Glucose 1-phosphate (R00287, EC 3.6.1.9). Catalysed by ectonucleotide pyrophosphatase/phosphodiesterase family member 1/3: Enpp3 (117701057), Enpp1 (117701148), Enpp3 (143440999), Enpp1 (143441001).
UDP-glucose <=> D-Glucose 1-phosphate. UTP + D-Glucose 1-phosphate <=> Diphosphate + UDP-glucose (R00289, EC 2.7.7.9). Catalysed by UTP--glucose-1-phosphate uridylyltransferase: Ugp2 (117712982).
UDP-glucose <=> Amylose. UDP-glucose + Amylose <=> UDP + Amylose (R00292, EC 2.4.1.11). Catalysed by glycogen synthase: Gys1 (117714877), Gys2 (117715222); glycogenin: Gyg1 (117707703).
D-Fructose <=> D-Fructose 6-phosphate. ATP + D-Fructose <=> ADP + D-Fructose 6-phosphate (R00760, EC 2.7.1.1). Catalysed by hexokinase: Hk3, Hk2, Hkdc1, Hk1.
Sucrose <=> D-Fructose. Sucrose + H2O <=> D-Fructose + D-Glucose (R00801, EC 3.2.1.10, 3.2.1.20, 3.2.1.48). Catalysed by sucrase-isomaltase: Si (117707170); maltase-glucoamylase: Mgam (117720542), Mgam2 (117721005); lysosomal alpha-glucosidase: Gaa (117710607); neutral alpha-glucosidase C: Ganc (117702856).
(S)-3-Methyl-2-oxopentanoic acid + Enzyme N6-(lipoyl)lysine <=> [Dihydrolipoyllysine-residue (2-methylpropanoyl)transferase] S-(2-methylbutanoyl)dihydrolipoyllysine + CO2 (R04225, EC 1.2.4.4). Catalysed by 2-oxoisovalerate dehydrogenase E1 component subunit alpha: Bckdha (117706571); 2-oxoisovalerate dehydrogenase E1 component subunit beta: Bckdhb (117725041).
Episterol + 2 Ferrocytochrome b5 + Oxygen + 2 H+ <=> 5,7,24(28)-Ergostatrienol + 2 Ferricytochrome b5 + 2 H2O (R07505). Catalysed by Delta7-sterol 5-desaturase: Sc5d.
Enzyme N6-(dihydrolipoyl)lysine + NAD+ <=> Enzyme N6-(lipoyl)lysine + NADH + H+ (R07618, EC 1.8.1.4). Catalysed by dihydrolipoyl dehydrogenase: Dld.

Other genes on the map
Pdhx (117703476): dihydrolipoamide dehydrogenase-binding protein of pyruvate dehydrogenase complex [K13997]
Bpnt2 (143438567): Golgi-resident adenosine 3',5'-bisphosphate 3'-phosphatase [K15759; EC 3.1.3.7]

Modules complete in this genome
C10-C20 isoprenoid biosynthesis, non-plant eukaryotes (M00367)
C5 isoprenoid biosynthesis, mevalonate pathway (M00095)
Heme biosynthesis, animals and fungi, glycine => heme (M00868)
